A KEGG organism pathway
Organism: Campylobacter cuniculorum (Prokaryotes > Bacteria > Campylobacterota > Campylobacter)
The steps and any description are KEGG's general ones. This genome's genes are matched to them by orthology.

[Reaction sequence 1]
1) Acetyl-[acyl-carrier protein] + Malonyl-[acyl-carrier protein] => Acetoacetyl-[acp]. Acetyl-[acyl-carrier protein] + Malonyl-[acyl-carrier protein] <=> Acetoacetyl-[acp] + CO2 + Acyl-carrier protein (R04355, EC 2.3.1.179). Catalysed by 3-oxoacyl-[acyl-carrier-protein] synthase II: fabF (CCUN_1353).
2) Acetoacetyl-[acp] => (3R)-3-Hydroxybutanoyl-[acyl-carrier protein]. (3R)-3-Hydroxybutanoyl-[acyl-carrier protein] + NADP+ <=> Acetoacetyl-[acp] + NADPH + H+ (R04533, EC 1.1.1.100). Catalysed by 3-oxoacyl-[acyl-carrier protein] reductase: fabG (CCUN_1348).
3) (3R)-3-Hydroxybutanoyl-[acyl-carrier protein] => But-2-enoyl-[acyl-carrier protein]. (3R)-3-Hydroxybutanoyl-[acyl-carrier protein] <=> But-2-enoyl-[acyl-carrier protein] + H2O (R04428, EC 4.2.1.59). Catalysed by 3-hydroxyacyl-[acyl-carrier-protein] dehydratase: fabZ (CCUN_1701).
4) But-2-enoyl-[acyl-carrier protein] => Butyryl-[acp]. Butyryl-[acp] + NAD+ <=> But-2-enoyl-[acyl-carrier protein] + NADH + H+ (R04429, EC 1.3.1.9). Catalysed by enoyl-[acyl-carrier protein] reductase I: fabI (CCUN_0544). Alternatively: Butyryl-[acp] + NADP+ <=> But-2-enoyl-[acyl-carrier protein] + NADPH + H+ (R04430, EC 1.3.1.10). Catalysed by enoyl-[acyl-carrier protein] reductase I: fabI.
5) Butyryl-[acp] + Malonyl-[acyl-carrier protein] => 3-Oxohexanoyl-[acp]. Butyryl-[acp] + Malonyl-[acyl-carrier protein] <=> 3-Oxohexanoyl-[acp] + CO2 + Acyl-carrier protein (R04952, EC 2.3.1.179). Catalysed by 3-oxoacyl-[acyl-carrier-protein] synthase II: fabF.
6) 3-Oxohexanoyl-[acp] => (3R)-3-Hydroxyhexanoyl-[acyl-carrier protein]. (3R)-3-Hydroxyhexanoyl-[acyl-carrier protein] + NADP+ <=> 3-Oxohexanoyl-[acp] + NADPH + H+ (R04953, EC 1.1.1.100). Catalysed by 3-oxoacyl-[acyl-carrier protein] reductase: fabG.
7) (3R)-3-Hydroxyhexanoyl-[acyl-carrier protein] => trans-Hex-2-enoyl-[acp]. (3R)-3-Hydroxyhexanoyl-[acyl-carrier protein] <=> trans-Hex-2-enoyl-[acp] + H2O (R04954, EC 4.2.1.59). Catalysed by 3-hydroxyacyl-[acyl-carrier-protein] dehydratase: fabZ.
8) trans-Hex-2-enoyl-[acp] => Hexanoyl-[acp]. Hexanoyl-[acp] + NAD+ <=> trans-Hex-2-enoyl-[acp] + NADH + H+ (R04955, EC 1.3.1.9). Catalysed by enoyl-[acyl-carrier protein] reductase I: fabI. Alternatively: Hexanoyl-[acp] + NADP+ <=> trans-Hex-2-enoyl-[acp] + NADPH + H+ (R04956, EC 1.3.1.10). Catalysed by enoyl-[acyl-carrier protein] reductase I: fabI.
9) Hexanoyl-[acp] + Malonyl-[acyl-carrier protein] => 3-Oxooctanoyl-[acp]. Hexanoyl-[acp] + Malonyl-[acyl-carrier protein] <=> 3-Oxooctanoyl-[acp] + CO2 + Acyl-carrier protein (R04957, EC 2.3.1.179). Catalysed by 3-oxoacyl-[acyl-carrier-protein] synthase II: fabF.
10) 3-Oxooctanoyl-[acp] => (3R)-3-Hydroxyoctanoyl-[acyl-carrier protein]. (3R)-3-Hydroxyoctanoyl-[acyl-carrier protein] + NADP+ <=> 3-Oxooctanoyl-[acp] + NADPH + H+ (R04536, EC 1.1.1.100). Catalysed by 3-oxoacyl-[acyl-carrier protein] reductase: fabG.
11) (3R)-3-Hydroxyoctanoyl-[acyl-carrier protein] => trans-Oct-2-enoyl-[acp]. (3R)-3-Hydroxyoctanoyl-[acyl-carrier protein] <=> trans-Oct-2-enoyl-[acp] + H2O (R04537, EC 4.2.1.59). Catalysed by 3-hydroxyacyl-[acyl-carrier-protein] dehydratase: fabZ.
12) trans-Oct-2-enoyl-[acp] => Octanoyl-[acp]. Octanoyl-[acp] + NAD+ <=> trans-Oct-2-enoyl-[acp] + NADH + H+ (R04958, EC 1.3.1.9). Catalysed by enoyl-[acyl-carrier protein] reductase I: fabI. Alternatively: Octanoyl-[acp] + NADP+ <=> trans-Oct-2-enoyl-[acp] + NADPH + H+ (R04959, EC 1.3.1.10). Catalysed by enoyl-[acyl-carrier protein] reductase I: fabI.
13) Octanoyl-[acp] + Malonyl-[acyl-carrier protein] => 3-Oxodecanoyl-[acp]. Octanoyl-[acp] + Malonyl-[acyl-carrier protein] <=> 3-Oxodecanoyl-[acp] + CO2 + Acyl-carrier protein (R04960, EC 2.3.1.179). Catalysed by 3-oxoacyl-[acyl-carrier-protein] synthase II: fabF.
14) 3-Oxodecanoyl-[acp] => (3R)-3-Hydroxydecanoyl-[acyl-carrier protein]. (3R)-3-Hydroxydecanoyl-[acyl-carrier protein] + NADP+ <=> 3-Oxodecanoyl-[acp] + NADPH (R04534, EC 1.1.1.100). Catalysed by 3-oxoacyl-[acyl-carrier protein] reductase: fabG.
15) (3R)-3-Hydroxydecanoyl-[acyl-carrier protein] => trans-Dec-2-enoyl-[acp]. (3R)-3-Hydroxydecanoyl-[acyl-carrier protein] <=> trans-Dec-2-enoyl-[acp] + H2O (R04535, EC 4.2.1.59). Catalysed by 3-hydroxyacyl-[acyl-carrier-protein] dehydratase: fabZ.
16) trans-Dec-2-enoyl-[acp] => Decanoyl-[acp]. Decanoyl-[acp] + NAD+ <=> trans-Dec-2-enoyl-[acp] + NADH + H+ (R04961, EC 1.3.1.9). Catalysed by enoyl-[acyl-carrier protein] reductase I: fabI. Alternatively: Decanoyl-[acp] + NADP+ <=> trans-Dec-2-enoyl-[acp] + NADPH + H+ (R04962, EC 1.3.1.10). Catalysed by enoyl-[acyl-carrier protein] reductase I: fabI.
17) Decanoyl-[acp] + Malonyl-[acyl-carrier protein] => 3-Oxododecanoyl-[acp]. Decanoyl-[acp] + Malonyl-[acyl-carrier protein] <=> 3-Oxododecanoyl-[acp] + CO2 + Acyl-carrier protein (R04963, EC 2.3.1.179). Catalysed by 3-oxoacyl-[acyl-carrier-protein] synthase II: fabF.
18) 3-Oxododecanoyl-[acp] => (3R)-3-Hydroxydodecanoyl-[acyl-carrier protein]. (3R)-3-Hydroxydodecanoyl-[acyl-carrier protein] + NADP+ <=> 3-Oxododecanoyl-[acp] + NADPH + H+ (R04964, EC 1.1.1.100). Catalysed by 3-oxoacyl-[acyl-carrier protein] reductase: fabG.
19) (3R)-3-Hydroxydodecanoyl-[acyl-carrier protein] => trans-Dodec-2-enoyl-[acp]. (3R)-3-Hydroxydodecanoyl-[acyl-carrier protein] <=> trans-Dodec-2-enoyl-[acp] + H2O (R04965, EC 4.2.1.59). Catalysed by 3-hydroxyacyl-[acyl-carrier-protein] dehydratase: fabZ.
20) trans-Dodec-2-enoyl-[acp] => Dodecanoyl-[acyl-carrier protein]. Dodecanoyl-[acyl-carrier protein] + NAD+ <=> trans-Dodec-2-enoyl-[acp] + NADH + H+ (R04724, EC 1.3.1.9). Catalysed by enoyl-[acyl-carrier protein] reductase I: fabI. Alternatively: Dodecanoyl-[acyl-carrier protein] + NADP+ <=> trans-Dodec-2-enoyl-[acp] + NADPH + H+ (R04725, EC 1.3.1.10). Catalysed by enoyl-[acyl-carrier protein] reductase I: fabI.
21) Dodecanoyl-[acyl-carrier protein] + Malonyl-[acyl-carrier protein] => 3-Oxotetradecanoyl-[acp]. Dodecanoyl-[acyl-carrier protein] + Malonyl-[acyl-carrier protein] <=> 3-Oxotetradecanoyl-[acp] + CO2 + Acyl-carrier protein (R04726, EC 2.3.1.179). Catalysed by 3-oxoacyl-[acyl-carrier-protein] synthase II: fabF.
22) 3-Oxotetradecanoyl-[acp] => (3R)-3-Hydroxytetradecanoyl-[acyl-carrier protein]. (3R)-3-Hydroxytetradecanoyl-[acyl-carrier protein] + NADP+ <=> 3-Oxotetradecanoyl-[acp] + NADPH + H+ (R04566, EC 1.1.1.100). Catalysed by 3-oxoacyl-[acyl-carrier protein] reductase: fabG.
23) (3R)-3-Hydroxytetradecanoyl-[acyl-carrier protein] => trans-Tetradec-2-enoyl-[acp]. (3R)-3-Hydroxytetradecanoyl-[acyl-carrier protein] <=> trans-Tetradec-2-enoyl-[acp] + H2O (R04568, EC 4.2.1.59). Catalysed by 3-hydroxyacyl-[acyl-carrier-protein] dehydratase: fabZ.
24) trans-Tetradec-2-enoyl-[acp] => Tetradecanoyl-[acp]. Tetradecanoyl-[acp] + NAD+ <=> trans-Tetradec-2-enoyl-[acp] + NADH + H+ (R04966, EC 1.3.1.9). Catalysed by enoyl-[acyl-carrier protein] reductase I: fabI. Alternatively: Tetradecanoyl-[acp] + NADP+ <=> trans-Tetradec-2-enoyl-[acp] + NADPH + H+ (R04967, EC 1.3.1.10). Catalysed by enoyl-[acyl-carrier protein] reductase I: fabI.
25) Tetradecanoyl-[acp] + Malonyl-[acyl-carrier protein] => 3-Oxohexadecanoyl-[acp]. Tetradecanoyl-[acp] + Malonyl-[acyl-carrier protein] <=> 3-Oxohexadecanoyl-[acp] + CO2 + Acyl-carrier protein (R04968, EC 2.3.1.179). Catalysed by 3-oxoacyl-[acyl-carrier-protein] synthase II: fabF.
26) 3-Oxohexadecanoyl-[acp] => (3R)-3-Hydroxypalmitoyl-[acyl-carrier protein]. (3R)-3-Hydroxypalmitoyl-[acyl-carrier protein] + NADP+ <=> 3-Oxohexadecanoyl-[acp] + NADPH + H+ (R04543, EC 1.1.1.100). Catalysed by 3-oxoacyl-[acyl-carrier protein] reductase: fabG.
27) (3R)-3-Hydroxypalmitoyl-[acyl-carrier protein] => trans-Hexadec-2-enoyl-[acp]. (3R)-3-Hydroxypalmitoyl-[acyl-carrier protein] <=> trans-Hexadec-2-enoyl-[acp] + H2O (R04544, EC 4.2.1.59). Catalysed by 3-hydroxyacyl-[acyl-carrier-protein] dehydratase: fabZ.
28) trans-Hexadec-2-enoyl-[acp] => Hexadecanoyl-[acp]. Hexadecanoyl-[acp] + NAD+ <=> trans-Hexadec-2-enoyl-[acp] + NADH + H+ (R04969, EC 1.3.1.9). Catalysed by enoyl-[acyl-carrier protein] reductase I: fabI. Alternatively: Hexadecanoyl-[acp] + NADP+ <=> trans-Hexadec-2-enoyl-[acp] + NADPH + H+ (R04970, EC 1.3.1.10). Catalysed by enoyl-[acyl-carrier protein] reductase I: fabI.

[Reaction sequence 2 (genes listed for only part of it)]
1) Acetyl-CoA => Malonyl-CoA. ATP + Acetyl-CoA + HCO3- <=> ADP + Orthophosphate + Malonyl-CoA (R00742, EC 6.4.1.2). Catalysed by acetyl-CoA carboxylase, biotin carboxylase subunit: accC (CCUN_0537); acetyl-CoA carboxylase carboxyl transferase subunit alpha: accA (CCUN_1354); acetyl-CoA carboxylase carboxyl transferase subunit beta: accD (CCUN_1788); acetyl-CoA carboxylase biotin carboxyl carrier protein: accB (CCUN_0538).
2) Malonyl-CoA => Malonyl-[acyl-carrier protein]. Malonyl-CoA + Acyl-carrier protein <=> CoA + Malonyl-[acyl-carrier protein] (R01626, EC 2.3.1.39). Catalysed by [acyl-carrier-protein] S-malonyltransferase: fabD (CCUN_0475).
3) From the substrate of step 1: Acetyl-CoA => Acetyl-[acyl-carrier protein]. Reaction R01624. No gene is listed for this step.
4) Acetyl-[acyl-carrier protein] + Malonyl-[acyl-carrier protein] => Acetoacetyl-[acp]. Reaction R04355 (fabF), as in step 1 of reaction sequence 1.
- Alternative to steps 3-4: Acetyl-CoA + Malonyl-[acyl-carrier protein] => Acetoacetyl-[acp]. Acetyl-CoA + Malonyl-[acyl-carrier protein] <=> Acetoacetyl-[acp] + CoA + CO2 (R10707, EC 2.3.1.180). Catalysed by 3-oxoacyl-[acyl-carrier-protein] synthase III: fabH (CCUN_0078), CCUN_0619.

[Further reactions]
- Hexadecanoyl-[acp] => 3-Oxostearoyl-[acp]. Hexadecanoyl-[acp] + Malonyl-[acyl-carrier protein] <=> 3-Oxostearoyl-[acp] + Acyl-carrier protein + CO2 (R07762, EC 2.3.1.179). Catalysed by 3-oxoacyl-[acyl-carrier-protein] synthase II: fabF.
- 3-Oxostearoyl-[acp] => (3R)-3-Hydroxyoctadecanoyl-[acyl-carrier protein]. 3-Oxostearoyl-[acp] + NADPH + H+ <=> (3R)-3-Hydroxyoctadecanoyl-[acyl-carrier protein] + NADP+ (R07763, EC 1.1.1.100). Catalysed by 3-oxoacyl-[acyl-carrier protein] reductase: fabG.
- (3R)-3-Hydroxyoctadecanoyl-[acyl-carrier protein] => (2E)-Octadecenoyl-[acp]. (3R)-3-Hydroxyoctadecanoyl-[acyl-carrier protein] <=> (2E)-Octadecenoyl-[acp] + H2O (R07764, EC 2.3.1.-, 4.2.1.-). Catalysed by 3-hydroxyacyl-[acyl-carrier-protein] dehydratase: fabZ.
- (2E)-Octadecenoyl-[acp] => Octadecanoyl-[acyl-carrier protein]. (2E)-Octadecenoyl-[acp] + NADH + H+ <=> Octadecanoyl-[acyl-carrier protein] + NAD+ (R07765, EC 1.3.1.9). Catalysed by enoyl-[acyl-carrier protein] reductase I: fabI.

This pathway is Fatty acid metabolism - Campylobacter cuniculorum.
KEGG pathway ccun01212
Class: Pathway map

[Modules complete in this genome]
- Fatty acid biosynthesis, initiation (M00082)
- Fatty acid biosynthesis, elongation (M00083)
